Pathway: Metabolic pathways - Acinetobacter calcoaceticus (part 2 of 8)
KEGG pathway acal01100
Organism: Acinetobacter calcoaceticus (Prokaryotes > Bacteria > other Gammaproteobacteria > Acinetobacter)
Genes are placed on KEGG's reference pathway by orthology. The organism may not use every step.

De novo purine biosynthesis, PRPP + glutamine => IMP (module M00048, complete in this genome):
(8) 1-(5-Phospho-D-ribosyl)-5-amino-4-imidazolecarboxylate <=> 1-(5'-Phosphoribosyl)-5-amino-4-(N-succinocarboxamide)-imidazole. ATP + 1-(5-Phospho-D-ribosyl)-5-amino-4-imidazolecarboxylate + L-Aspartate <=> ADP + Orthophosphate + 1-(5'-Phosphoribosyl)-5-amino-4-(N-succinocarboxamide)-imidazole (R04591, EC 6.3.2.6). Catalysed by phosphoribosylaminoimidazole-succinocarboxamide synthase: BUM88_19300.
(9) 1-(5'-Phosphoribosyl)-5-amino-4-(N-succinocarboxamide)-imidazole <=> 1-(5'-Phosphoribosyl)-5-amino-4-imidazolecarboxamide. 1-(5'-Phosphoribosyl)-5-amino-4-(N-succinocarboxamide)-imidazole <=> Fumarate + 1-(5'-Phosphoribosyl)-5-amino-4-imidazolecarboxamide (R04559, EC 4.3.2.2). Catalysed by adenylosuccinate lyase: BUM88_13705, BUM88_14370.
(10) 1-(5'-Phosphoribosyl)-5-amino-4-imidazolecarboxamide <=> 1-(5'-Phosphoribosyl)-5-formamido-4-imidazolecarboxamide. 10-Formyltetrahydrofolate + 1-(5'-Phosphoribosyl)-5-amino-4-imidazolecarboxamide <=> Tetrahydrofolate + 1-(5'-Phosphoribosyl)-5-formamido-4-imidazolecarboxamide (R04560, EC 2.1.2.3). Catalysed by phosphoribosylaminoimidazolecarboxamide formyltransferase / IMP cyclohydrolase: BUM88_12415.
(11) 1-(5'-Phosphoribosyl)-5-formamido-4-imidazolecarboxamide <=> IMP. IMP + H2O <=> 1-(5'-Phosphoribosyl)-5-formamido-4-imidazolecarboxamide (R01127, EC 3.5.4.10). Catalysed by phosphoribosylaminoimidazolecarboxamide formyltransferase / IMP cyclohydrolase: BUM88_12415.

Valine/isoleucine biosynthesis, pyruvate => valine / 2-oxobutanoate => isoleucine (module M00019, complete in this genome):
(1) Pyruvate <=> (S)-2-Acetolactate. (S)-2-Acetolactate + CO2 <=> 2 Pyruvate (R00226, EC 2.2.1.6). Catalysed by acetolactate synthase I/II/III large subunit: BUM88_02665, BUM88_04615; acetolactate synthase I/III small subunit: BUM88_02670.
(2) (S)-2-Acetolactate <=> 3-Hydroxy-3-methyl-2-oxobutanoic acid (R05071, EC 1.1.1.86). Catalysed by ketol-acid reductoisomerase: BUM88_02675.
(3) 3-Hydroxy-3-methyl-2-oxobutanoic acid => (R)-2,3-Dihydroxy-3-methylbutanoate. (R)-2,3-Dihydroxy-3-methylbutanoate + NADP+ <=> 3-Hydroxy-3-methyl-2-oxobutanoic acid + NADPH + H+ (R04440, EC 1.1.1.86). Catalysed by ketol-acid reductoisomerase: BUM88_02675.
  Alternative to steps 2-3: (S)-2-Acetolactate => (R)-2,3-Dihydroxy-3-methylbutanoate. (R)-2,3-Dihydroxy-3-methylbutanoate + NADP+ <=> (S)-2-Acetolactate + NADPH + H+ (R04439, EC 1.1.1.86). Catalysed by ketol-acid reductoisomerase: BUM88_02675.
(4) (R)-2,3-Dihydroxy-3-methylbutanoate <=> 3-Methyl-2-oxobutanoic acid. (R)-2,3-Dihydroxy-3-methylbutanoate <=> 3-Methyl-2-oxobutanoic acid + H2O (R04441, EC 4.2.1.9). Catalysed by dihydroxy-acid dehydratase: BUM88_19465.
(5) 3-Methyl-2-oxobutanoic acid <=> L-Valine. L-Valine + 2-Oxoglutarate <=> 3-Methyl-2-oxobutanoic acid + L-Glutamate (R01214, EC 2.6.1.42). Catalysed by branched-chain amino acid aminotransferase: BUM88_16690.
(6) New starting compound: 2-Oxobutanoate <=> (S)-2-Aceto-2-hydroxybutanoate. Pyruvate + 2-Oxobutanoate <=> (S)-2-Aceto-2-hydroxybutanoate + CO2 (R08648, EC 2.2.1.6). Catalysed by acetolactate synthase I/II/III large subunit: BUM88_02665, BUM88_04615; acetolactate synthase I/III small subunit: BUM88_02670.
(7) (S)-2-Aceto-2-hydroxybutanoate <=> (R)-3-Hydroxy-3-methyl-2-oxopentanoate (R05069, EC 1.1.1.86). Catalysed by ketol-acid reductoisomerase: BUM88_02675.
(8) (R)-3-Hydroxy-3-methyl-2-oxopentanoate => (R)-2,3-Dihydroxy-3-methylpentanoate. (R)-2,3-Dihydroxy-3-methylpentanoate + NADP+ <=> (R)-3-Hydroxy-3-methyl-2-oxopentanoate + NADPH + H+ (R05068, EC 1.1.1.86). Catalysed by ketol-acid reductoisomerase: BUM88_02675.
(9) (R)-2,3-Dihydroxy-3-methylpentanoate <=> (S)-3-Methyl-2-oxopentanoic acid. (R)-2,3-Dihydroxy-3-methylpentanoate <=> (S)-3-Methyl-2-oxopentanoic acid + H2O (R05070, EC 4.2.1.9). Catalysed by dihydroxy-acid dehydratase: BUM88_19465.
(10) (S)-3-Methyl-2-oxopentanoic acid <=> L-Isoleucine. L-Isoleucine + 2-Oxoglutarate <=> (S)-3-Methyl-2-oxopentanoic acid + L-Glutamate (R02199, EC 2.6.1.42). Catalysed by branched-chain amino acid aminotransferase: BUM88_16690.

Lysine biosynthesis, succinyl-DAP pathway, aspartate => lysine (module M00016, complete in this genome):
(1) L-Aspartate <=> 4-Phospho-L-aspartate. ATP + L-Aspartate <=> ADP + 4-Phospho-L-aspartate (R00480, EC 2.7.2.4). Catalysed by aspartate kinase: BUM88_05580.
(2) 4-Phospho-L-aspartate <=> L-Aspartate 4-semialdehyde. L-Aspartate 4-semialdehyde + Orthophosphate + NADP+ <=> 4-Phospho-L-aspartate + NADPH + H+ (R02291, EC 1.2.1.11). Catalysed by aspartate-semialdehyde dehydrogenase: BUM88_02100.
(3) L-Aspartate 4-semialdehyde <=> (2S,4S)-4-Hydroxy-2,3,4,5-tetrahydrodipicolinate. L-Aspartate 4-semialdehyde + Pyruvate <=> (2S,4S)-4-Hydroxy-2,3,4,5-tetrahydrodipicolinate + H2O (R10147, EC 4.3.3.7). Catalysed by 4-hydroxy-tetrahydrodipicolinate synthase: BUM88_04360, BUM88_19290.
(4) (2S,4S)-4-Hydroxy-2,3,4,5-tetrahydrodipicolinate <=> 2,3,4,5-Tetrahydrodipicolinate. 2,3,4,5-Tetrahydrodipicolinate + NAD+ + H2O <=> (2S,4S)-4-Hydroxy-2,3,4,5-tetrahydrodipicolinate + NADH + H+ (R04198, EC 1.17.1.8). Catalysed by 4-hydroxy-tetrahydrodipicolinate reductase: BUM88_19405. Alternatively: 2,3,4,5-Tetrahydrodipicolinate + NADP+ + H2O <=> (2S,4S)-4-Hydroxy-2,3,4,5-tetrahydrodipicolinate + NADPH + H+ (R04199, EC 1.17.1.8). Catalysed by 4-hydroxy-tetrahydrodipicolinate reductase: BUM88_19405.
(5) 2,3,4,5-Tetrahydrodipicolinate <=> N-Succinyl-2-L-amino-6-oxoheptanedioate. Succinyl-CoA + 2,3,4,5-Tetrahydrodipicolinate + H2O <=> CoA + N-Succinyl-2-L-amino-6-oxoheptanedioate (R04365, EC 2.3.1.117). Catalysed by 2,3,4,5-tetrahydropyridine-2,6-dicarboxylate N-succinyltransferase: BUM88_14855.
(6) N-Succinyl-2-L-amino-6-oxoheptanedioate <=> N-Succinyl-LL-2,6-diaminoheptanedioate. N-Succinyl-LL-2,6-diaminoheptanedioate + 2-Oxoglutarate <=> N-Succinyl-2-L-amino-6-oxoheptanedioate + L-Glutamate (R04475, EC 2.6.1.17). Catalysed by acetylornithine/N-succinyldiaminopimelate aminotransferase: BUM88_11090; N-succinyldiaminopimelate aminotransferase: BUM88_07730.
(7) N-Succinyl-LL-2,6-diaminoheptanedioate <=> LL-2,6-Diaminoheptanedioate. N-Succinyl-LL-2,6-diaminoheptanedioate + H2O <=> Succinate + LL-2,6-Diaminoheptanedioate (R02734, EC 3.5.1.18). Catalysed by succinyl-diaminopimelate desuccinylase: BUM88_16165.
(8) LL-2,6-Diaminoheptanedioate <=> meso-2,6-Diaminoheptanedioate (R02735, EC 5.1.1.7). Catalysed by diaminopimelate epimerase: BUM88_15150.
(9) meso-2,6-Diaminoheptanedioate <=> L-Lysine. meso-2,6-Diaminoheptanedioate <=> L-Lysine + CO2 (R00451, EC 4.1.1.20). Catalysed by diaminopimelate decarboxylase: BUM88_15155.

Heme biosynthesis, plants and bacteria, glutamate => heme (module M00121, complete in this genome):
(1) L-Glutamate <=> L-Glutamyl-tRNA(Glu). tRNA(Glu) + L-Glutamate + ATP <=> L-Glutamyl-tRNA(Glu) + Diphosphate + AMP (R05578, EC 6.1.1.17). Catalysed by glutamyl-tRNA synthetase: BUM88_18030.
(2) L-Glutamyl-tRNA(Glu) <=> (S)-4-Amino-5-oxopentanoate. L-Glutamyl-tRNA(Glu) + NADPH + H+ <=> (S)-4-Amino-5-oxopentanoate + tRNA(Glu) + NADP+ (R04109, EC 1.2.1.70). Catalysed by glutamyl-tRNA reductase: BUM88_03980.
(3) (S)-4-Amino-5-oxopentanoate <=> 5-Aminolevulinate. 5-Aminolevulinate <=> (S)-4-Amino-5-oxopentanoate (R02272, EC 5.4.3.8). Catalysed by glutamate-1-semialdehyde 2,1-aminomutase: BUM88_13825, BUM88_14490.
(4) 5-Aminolevulinate <=> Porphobilinogen. 2 5-Aminolevulinate <=> Porphobilinogen + 2 H2O (R00036, EC 4.2.1.24). Catalysed by porphobilinogen synthase: BUM88_04290.
(5) Porphobilinogen <=> Hydroxymethylbilane. 4 Porphobilinogen + H2O <=> Hydroxymethylbilane + 4 Ammonia (R00084, EC 2.5.1.61). Catalysed by hydroxymethylbilane synthase: BUM88_01220.
(6) Hydroxymethylbilane <=> Uroporphyrinogen III. Hydroxymethylbilane <=> Uroporphyrinogen III + H2O (R03165, EC 4.2.1.75). Catalysed by uroporphyrinogen-III synthase: BUM88_01225.
(7) Uroporphyrinogen III <=> Coproporphyrinogen III. Uroporphyrinogen III <=> Coproporphyrinogen III + 4 CO2 (R03197, EC 4.1.1.37). Catalysed by uroporphyrinogen decarboxylase: BUM88_13510, BUM88_14175.
(8) Coproporphyrinogen III <=> Protoporphyrinogen IX. Coproporphyrinogen III + Oxygen <=> Protoporphyrinogen IX + 2 CO2 + 2 H2O (R03220, EC 1.3.3.3). Catalysed by coproporphyrinogen III oxidase: BUM88_17525.
(9) Protoporphyrinogen IX <=> Protoporphyrin. Protoporphyrinogen IX + 3 Acceptor <=> Protoporphyrin + 3 Reduced acceptor (R12605, EC 1.3.99.-). Catalysed by protoporphyrinogen IX oxidase: BUM88_04060.
(10) Protoporphyrin <=> Heme. Protoporphyrin + Fe2+ <=> Heme + 2 H+ (R00310, EC 4.98.1.1). Catalysed by protoporphyrin/coproporphyrin ferrochelatase: BUM88_01845.

Pimeloyl-ACP biosynthesis, BioC-BioH pathway, malonyl-ACP => pimeloyl-ACP (module M00572, complete in this genome):
(1) Malonyl-[acyl-carrier protein] <=> Malonyl-[acp] methyl ester. S-Adenosyl-L-methionine + Malonyl-[acyl-carrier protein] <=> S-Adenosyl-L-homocysteine + Malonyl-[acp] methyl ester (R09543, EC 2.1.1.197). Catalysed by malonyl-CoA O-methyltransferase: BUM88_03840.
(2) Malonyl-[acp] methyl ester <=> 3-Ketoglutaryl-[acp] methyl ester. Malonyl-[acp] methyl ester + Malonyl-[acyl-carrier protein] <=> 3-Ketoglutaryl-[acp] methyl ester + CO2 + Acyl-carrier protein (R10115, EC 2.3.1.179, 2.3.1.41). Catalysed by 3-oxoacyl-[acyl-carrier-protein] synthase I: BUM88_02570, BUM88_04065; 3-oxoacyl-[acyl-carrier-protein] synthase II: BUM88_02585.
(3) 3-Ketoglutaryl-[acp] methyl ester <=> 3-Hydroxyglutaryl-[acp] methyl ester. 3-Ketoglutaryl-[acp] methyl ester + NADPH + H+ <=> 3-Hydroxyglutaryl-[acp] methyl ester + NADP+ (R10116, EC 1.1.1.100). Catalysed by 3-oxoacyl-[acyl-carrier protein] reductase: BUM88_02580, BUM88_03890, BUM88_07000, BUM88_09885, BUM88_10680, BUM88_11685.
(4) 3-Hydroxyglutaryl-[acp] methyl ester <=> Enoylglutaryl-[acp] methyl ester. 3-Hydroxyglutaryl-[acp] methyl ester <=> Enoylglutaryl-[acp] methyl ester + H2O (R10117, EC 4.2.1.59). Catalysed by 3-hydroxyacyl-[acyl-carrier-protein] dehydratase: BUM88_11260.
(5) Enoylglutaryl-[acp] methyl ester <=> Glutaryl-[acp] methyl ester. Enoylglutaryl-[acp] methyl ester + NADPH + H+ <=> Glutaryl-[acp] methyl ester + NADP+ (R10118, EC 1.3.1.10). Catalysed by enoyl-[acyl-carrier protein] reductase I: BUM88_02630.
(6) Glutaryl-[acp] methyl ester <=> 3-Ketopimeloyl-[acp] methyl ester. Glutaryl-[acp] methyl ester + Malonyl-[acyl-carrier protein] <=> 3-Ketopimeloyl-[acp] methyl ester + CO2 + Acyl-carrier protein (R10119, EC 2.3.1.179, 2.3.1.41). Catalysed by 3-oxoacyl-[acyl-carrier-protein] synthase I: BUM88_02570, BUM88_04065; 3-oxoacyl-[acyl-carrier-protein] synthase II: BUM88_02585.
(7) 3-Ketopimeloyl-[acp] methyl ester <=> 3-Hydroxypimeloyl-[acp] methyl ester. 3-Ketopimeloyl-[acp] methyl ester + NADPH + H+ <=> 3-Hydroxypimeloyl-[acp] methyl ester + NADP+ (R10120, EC 1.1.1.100). Catalysed by 3-oxoacyl-[acyl-carrier protein] reductase: BUM88_02580, BUM88_03890, BUM88_07000, BUM88_09885, BUM88_10680, BUM88_11685.
(8) 3-Hydroxypimeloyl-[acp] methyl ester <=> Enoylpimeloyl-[acp] methyl ester. 3-Hydroxypimeloyl-[acp] methyl ester <=> Enoylpimeloyl-[acp] methyl ester + H2O (R10121, EC 4.2.1.59). Catalysed by 3-hydroxyacyl-[acyl-carrier-protein] dehydratase: BUM88_11260.
(9) Enoylpimeloyl-[acp] methyl ester <=> Pimeloyl-[acyl-carrier protein] methyl ester. Enoylpimeloyl-[acp] methyl ester + NADPH + H+ <=> Pimeloyl-[acyl-carrier protein] methyl ester + NADP+ (R10122, EC 1.3.1.10). Catalysed by enoyl-[acyl-carrier protein] reductase I: BUM88_02630.
(10) Pimeloyl-[acyl-carrier protein] methyl ester <=> Pimeloyl-[acyl-carrier protein]. Pimeloyl-[acyl-carrier protein] methyl ester + H2O <=> Pimeloyl-[acyl-carrier protein] + Methanol (R09725, EC 3.1.1.85). Catalysed by pimeloyl-[acyl-carrier protein] methyl ester esterase: BUM88_03825.

Histidine biosynthesis, PRPP => histidine (module M00026, complete in this genome):
(1) 5-Phospho-alpha-D-ribose 1-diphosphate <=> 1-(5-Phospho-D-ribosyl)-ATP. 1-(5-Phospho-D-ribosyl)-ATP + Diphosphate <=> ATP + 5-Phospho-alpha-D-ribose 1-diphosphate (R01071, EC 2.4.2.17). Catalysed by ATP phosphoribosyltransferase: BUM88_03120; ATP phosphoribosyltransferase regulatory subunit: BUM88_05600.
(2) 1-(5-Phospho-D-ribosyl)-ATP <=> Phosphoribosyl-AMP. 1-(5-Phospho-D-ribosyl)-ATP + H2O <=> Phosphoribosyl-AMP + Diphosphate (R04035, EC 3.6.1.31). Catalysed by phosphoribosyl-AMP cyclohydrolase / phosphoribosyl-ATP pyrophosphohydrolase: BUM88_01665.
(3) Phosphoribosyl-AMP <=> 5-(5-Phospho-D-ribosylaminoformimino)-1-(5-phosphoribosyl)-imidazole-4-carboxamide. Phosphoribosyl-AMP + H2O <=> 5-(5-Phospho-D-ribosylaminoformimino)-1-(5-phosphoribosyl)-imidazole-4-carboxamide (R04037, EC 3.5.4.19). Catalysed by phosphoribosyl-AMP cyclohydrolase / phosphoribosyl-ATP pyrophosphohydrolase: BUM88_01665.
(4) 5-(5-Phospho-D-ribosylaminoformimino)-1-(5-phosphoribosyl)-imidazole-4-carboxamide <=> N-(5'-Phospho-D-1'-ribulosylformimino)-5-amino-1-(5''-phospho-D-ribosyl)-4-imidazolecarboxamide (R04640, EC 5.3.1.16). Catalysed by phosphoribosylformimino-5-aminoimidazole carboxamide ribotide isomerase: BUM88_18190.
(5) N-(5'-Phospho-D-1'-ribulosylformimino)-5-amino-1-(5''-phospho-D-ribosyl)-4-imidazolecarboxamide <=> D-erythro-1-(Imidazol-4-yl)glycerol 3-phosphate. N-(5'-Phospho-D-1'-ribulosylformimino)-5-amino-1-(5''-phospho-D-ribosyl)-4-imidazolecarboxamide + L-Glutamine <=> D-erythro-1-(Imidazol-4-yl)glycerol 3-phosphate + 1-(5'-Phosphoribosyl)-5-amino-4-imidazolecarboxamide + L-Glutamate (R04558, EC 4.3.2.10). Catalysed by imidazole glycerol-phosphate synthase subunit HisF: BUM88_18225; imidazole glycerol-phosphate synthase subunit HisH: BUM88_18175.
(6) D-erythro-1-(Imidazol-4-yl)glycerol 3-phosphate <=> 3-(Imidazol-4-yl)-2-oxopropyl phosphate. D-erythro-1-(Imidazol-4-yl)glycerol 3-phosphate <=> 3-(Imidazol-4-yl)-2-oxopropyl phosphate + H2O (R03457, EC 4.2.1.19). Catalysed by imidazoleglycerol-phosphate dehydratase: BUM88_18170.
(7) 3-(Imidazol-4-yl)-2-oxopropyl phosphate <=> L-Histidinol phosphate. L-Histidinol phosphate + 2-Oxoglutarate <=> 3-(Imidazol-4-yl)-2-oxopropyl phosphate + L-Glutamate (R03243, EC 2.6.1.9). Catalysed by histidinol-phosphate aminotransferase: BUM88_03130.
(8) L-Histidinol phosphate <=> L-Histidinol. Reaction R03013. No gene is listed for this step.
(9) L-Histidinol <=> L-Histidinal. L-Histidinol + NAD+ <=> L-Histidinal + NADH + H+ (R03012, EC 1.1.1.23). Catalysed by histidinol dehydrogenase: BUM88_03125.
(10) L-Histidinal <=> L-Histidine. L-Histidinal + H2O + NAD+ <=> L-Histidine + NADH + H+ (R01163, EC 1.1.1.23). Catalysed by histidinol dehydrogenase: BUM88_03125.

Gluconeogenesis, oxaloacetate => fructose-6P (module M00003, complete in this genome):
(1) Oxaloacetate <=> Phosphoenolpyruvate. GTP + Oxaloacetate <=> GDP + Phosphoenolpyruvate + CO2 (R00431, EC 4.1.1.32). Catalysed by phosphoenolpyruvate carboxykinase (GTP): BUM88_15380. Alternatively: ITP + Oxaloacetate <=> IDP + Phosphoenolpyruvate + CO2 (R00726, EC 4.1.1.32). Catalysed by phosphoenolpyruvate carboxykinase (GTP): BUM88_15380.
(2) Phosphoenolpyruvate <=> 2-Phospho-D-glycerate. 2-Phospho-D-glycerate <=> Phosphoenolpyruvate + H2O (R00658, EC 4.2.1.11). Catalysed by enolase 1/2/3: BUM88_10875.
(3) 2-Phospho-D-glycerate <=> 3-Phospho-D-glycerate (R01518, EC 5.4.2.12). Catalysed by 2,3-bisphosphoglycerate-independent phosphoglycerate mutase: BUM88_01070.
(4) 3-Phospho-D-glycerate <=> 3-Phospho-D-glyceroyl phosphate. ATP + 3-Phospho-D-glycerate <=> ADP + 3-Phospho-D-glyceroyl phosphate (R01512, EC 2.7.2.3). Catalysed by phosphoglycerate kinase: BUM88_08525.
(5) 3-Phospho-D-glyceroyl phosphate <=> D-Glyceraldehyde 3-phosphate. D-Glyceraldehyde 3-phosphate + Orthophosphate + NAD+ <=> 3-Phospho-D-glyceroyl phosphate + NADH + H+ (R01061, EC 1.2.1.12). Catalysed by glyceraldehyde 3-phosphate dehydrogenase (phosphorylating): BUM88_05590, BUM88_14000, BUM88_14665.
(6) D-Glyceraldehyde 3-phosphate <=> Glycerone phosphate (R01015, EC 5.3.1.1). Catalysed by triosephosphate isomerase (TIM): BUM88_01580.
(7) Glycerone phosphate + D-Glyceraldehyde 3-phosphate <=> D-Fructose 1,6-bisphosphate. D-Fructose 1,6-bisphosphate <=> Glycerone phosphate + D-Glyceraldehyde 3-phosphate (R01068, EC 4.1.2.13). Catalysed by fructose-bisphosphate aldolase, class II: BUM88_08535.
(8) D-Fructose 1,6-bisphosphate <=> D-Fructose 6-phosphate. D-Fructose 1,6-bisphosphate + H2O <=> D-Fructose 6-phosphate + Orthophosphate (R00762, EC 3.1.3.11). Catalysed by fructose-1,6-bisphosphatase I: BUM88_14975.

Methylcitrate cycle (module M00982, complete in this genome):
(1) Oxaloacetate + Propanoyl-CoA <=> 2-Methylcitrate. 2-Methylcitrate + CoA <=> Propanoyl-CoA + Oxaloacetate + H2O (R00931, EC 2.3.3.5). Catalysed by 2-methylcitrate synthase: BUM88_00320.
(2) 2-Methylcitrate <=> 2-Methyl-trans-aconitate. 2-Methylcitrate <=> 2-Methyl-trans-aconitate + H2O (R11263, EC 4.2.1.117). Catalysed by 2-methylcitrate dehydratase (2-methyl-trans-aconitate forming): BUM88_00325.
(3) 2-Methyl-trans-aconitate <=> (Z)-But-2-ene-1,2,3-tricarboxylate (R11264, EC 5.3.3.-). Catalysed by 2-methylaconitate isomerase: BUM88_15885.
(4) (Z)-But-2-ene-1,2,3-tricarboxylate <=> (2S,3R)-3-Hydroxybutane-1,2,3-tricarboxylate. (2S,3R)-3-Hydroxybutane-1,2,3-tricarboxylate <=> (Z)-But-2-ene-1,2,3-tricarboxylate + H2O (R04425, EC 4.2.1.99). Catalysed by aconitate hydratase 2 / 2-methylisocitrate dehydratase: BUM88_12115.
(5) (2S,3R)-3-Hydroxybutane-1,2,3-tricarboxylate <=> Succinate. (2S,3R)-3-Hydroxybutane-1,2,3-tricarboxylate <=> Pyruvate + Succinate (R00409, EC 4.1.3.30). Catalysed by isocitrate/methylisocitrate lyase: BUM88_04875; methylisocitrate lyase: BUM88_00315.
(6) Succinate <=> Fumarate. Reaction R02164 (BUM88_15595, sdhB, BUM88_15605, BUM88_15600), as in step 8 of module M00009.
(7) Fumarate <=> (S)-Malate. Reaction R01082 (BUM88_02370, BUM88_11380), as in step 9 of module M00009.
(8) (S)-Malate <=> Oxaloacetate. Reaction R00342 (BUM88_17095), as in step 10 of module M00009. Alternatively: Reaction R00361 (BUM88_04440), as in step 10 of module M00009.

Deoxyribonucleotide biosynthesis, ADP/GDP/CDP/UDP => dATP/dGTP/dCTP/dUTP (module M00053, complete in this genome):
(1) ADP <=> dADP. dADP + Thioredoxin disulfide + H2O <=> Thioredoxin + ADP (R02017, EC 1.17.4.1). Catalysed by ribonucleoside-diphosphate reductase alpha chain: BUM88_03515; ribonucleoside-diphosphate reductase beta chain: BUM88_03505.
(2) dADP <=> dATP. ATP + dADP <=> ADP + dATP (R01137, EC 2.7.4.6). Catalysed by nucleoside-diphosphate kinase: BUM88_02455.
(3) New starting compound: GDP <=> dGDP. dGDP + Thioredoxin disulfide + H2O <=> GDP + Thioredoxin (R02019, EC 1.17.4.1). Catalysed by ribonucleoside-diphosphate reductase alpha chain: BUM88_03515; ribonucleoside-diphosphate reductase beta chain: BUM88_03505.
(4) dGDP <=> dGTP. ATP + dGDP <=> ADP + dGTP (R01857, EC 2.7.4.6). Catalysed by nucleoside-diphosphate kinase: BUM88_02455.
(5) New starting compound: CDP <=> dCDP. dCDP + Thioredoxin disulfide + H2O <=> Thioredoxin + CDP (R02024, EC 1.17.4.1). Catalysed by ribonucleoside-diphosphate reductase alpha chain: BUM88_03515; ribonucleoside-diphosphate reductase beta chain: BUM88_03505.
(6) dCDP <=> dCTP. ATP + dCDP <=> ADP + dCTP (R02326, EC 2.7.4.6). Catalysed by nucleoside-diphosphate kinase: BUM88_02455.
(7) New starting compound: UDP <=> dUDP. dUDP + Thioredoxin disulfide + H2O <=> Thioredoxin + UDP (R02018, EC 1.17.4.1). Catalysed by ribonucleoside-diphosphate reductase alpha chain: BUM88_03515; ribonucleoside-diphosphate reductase beta chain: BUM88_03505.
(8) dUDP <=> dUTP. ATP + dUDP <=> ADP + dUTP (R02331, EC 2.7.4.6). Catalysed by nucleoside-diphosphate kinase: BUM88_02455.

Siroheme biosynthesis, glutamyl-tRNA => siroheme (module M00846, complete in this genome):
(1) L-Glutamyl-tRNA(Glu) <=> (S)-4-Amino-5-oxopentanoate. Reaction R04109 (BUM88_03980), as in step 2 of module M00121.
(2) (S)-4-Amino-5-oxopentanoate <=> 5-Aminolevulinate. Reaction R02272 (BUM88_13825, BUM88_14490), as in step 3 of module M00121.
(3) 5-Aminolevulinate <=> Porphobilinogen. Reaction R00036 (BUM88_04290), as in step 4 of module M00121.
(4) Porphobilinogen <=> Hydroxymethylbilane. Reaction R00084 (BUM88_01220), as in step 5 of module M00121.
(5) Hydroxymethylbilane <=> Uroporphyrinogen III. Reaction R03165 (BUM88_01225), as in step 6 of module M00121.
(6) Uroporphyrinogen III <=> Precorrin 2. 2 S-Adenosyl-L-methionine + Uroporphyrinogen III <=> 2 S-Adenosyl-L-homocysteine + Precorrin 2 (R03194, EC 2.1.1.107). Catalysed by uroporphyrin-III C-methyltransferase / precorrin-2 dehydrogenase / sirohydrochlorin ferrochelatase: BUM88_15705.
(7) Precorrin 2 <=> Sirohydrochlorin. Precorrin 2 + NAD+ <=> Sirohydrochlorin + NADH + H+ (R03947, EC 1.3.1.76). Catalysed by uroporphyrin-III C-methyltransferase / precorrin-2 dehydrogenase / sirohydrochlorin ferrochelatase: BUM88_15705.
(8) Sirohydrochlorin <=> Siroheme. Siroheme + 2 H+ <=> Fe2+ + Sirohydrochlorin (R02864, EC 4.99.1.4). Catalysed by uroporphyrin-III C-methyltransferase / precorrin-2 dehydrogenase / sirohydrochlorin ferrochelatase: BUM88_15705.

PreQ1 biosynthesis, GTP => 7-Aminomethyl-7-deazaguanine (module M00988, complete in this genome):
(1) GTP <=> Formamidopyrimidine nucleoside triphosphate. Reaction R00428 (BUM88_13485, BUM88_14150), as in step 1 of module M00126.
(2) Formamidopyrimidine nucleoside triphosphate <=> 2,5-Diaminopyrimidine nucleoside triphosphate. Reaction R05046 (BUM88_13485, BUM88_14150), as in step 2 of module M00126.
(3) 2,5-Diaminopyrimidine nucleoside triphosphate <=> 2,5-Diamino-6-(5'-triphosphoryl-3',4'-trihydroxy-2'-oxopentyl)-amino-4-oxopyrimidine. Reaction R05048 (BUM88_13485, BUM88_14150), as in step 3 of module M00126.
(4) 2,5-Diamino-6-(5'-triphosphoryl-3',4'-trihydroxy-2'-oxopentyl)-amino-4-oxopyrimidine <=> 7,8-Dihydroneopterin 3'-triphosphate. Reaction R04639 (BUM88_13485, BUM88_14150), as in step 4 of module M00126.
(5) 7,8-Dihydroneopterin 3'-triphosphate <=> 6-Carboxy-5,6,7,8-tetrahydropterin. 7,8-Dihydroneopterin 3'-triphosphate + H2O <=> 6-Carboxy-5,6,7,8-tetrahydropterin + Acetaldehyde + Triphosphate (R09959, EC 4.1.2.50). Catalysed by 6-pyruvoyltetrahydropterin/6-carboxytetrahydropterin synthase: BUM88_08640.
(6) 6-Carboxy-5,6,7,8-tetrahydropterin <=> 7-Carboxy-7-carbaguanine. 6-Carboxy-5,6,7,8-tetrahydropterin <=> 7-Carboxy-7-carbaguanine + Ammonia (R10002, EC 4.3.99.3). Catalysed by 7-carboxy-7-deazaguanine synthase: BUM88_14860.
(7) 7-Carboxy-7-carbaguanine <=> 7-Cyano-7-carbaguanine. 2 ATP + Ammonia + 7-Carboxy-7-carbaguanine <=> 2 AMP + 2 Diphosphate + 7-Cyano-7-carbaguanine (R09978, EC 6.3.4.20). Catalysed by 7-cyano-7-deazaguanine synthase: BUM88_14865.
(8) 7-Cyano-7-carbaguanine <=> 7-Aminomethyl-7-carbaguanine. 7-Aminomethyl-7-carbaguanine + 2 NADP+ <=> 7-Cyano-7-carbaguanine + 2 NADPH + 2 H+ (R07605, EC 1.7.1.13). Catalysed by 7-cyano-7-deazaguanine reductase: BUM88_13250.

Shikimate pathway, phosphoenolpyruvate + erythrose-4P => chorismate (module M00022, complete in this genome):
(1) Phosphoenolpyruvate + D-Erythrose 4-phosphate <=> 2-Dehydro-3-deoxy-D-arabino-heptonate 7-phosphate. Phosphoenolpyruvate + D-Erythrose 4-phosphate + H2O <=> 2-Dehydro-3-deoxy-D-arabino-heptonate 7-phosphate + Orthophosphate (R01826, EC 2.5.1.54). Catalysed by 3-deoxy-7-phosphoheptulonate synthase: BUM88_08975, BUM88_10930.
(2) 2-Dehydro-3-deoxy-D-arabino-heptonate 7-phosphate <=> 3-Dehydroquinate. 2-Dehydro-3-deoxy-D-arabino-heptonate 7-phosphate <=> 3-Dehydroquinate + Orthophosphate (R03083, EC 4.2.3.4). Catalysed by 3-dehydroquinate synthase: BUM88_17940.
(3) 3-Dehydroquinate <=> 3-Dehydroshikimate. 3-Dehydroquinate <=> 3-Dehydroshikimate + H2O (R03084, EC 4.2.1.10). Catalysed by 3-dehydroquinate dehydratase I: BUM88_10795; 3-dehydroquinate dehydratase II: BUM88_11535.
(4) 3-Dehydroshikimate <=> Shikimate. Shikimate + NADP+ <=> 3-Dehydroshikimate + NADPH + H+ (R02413, EC 1.1.1.25). Catalysed by shikimate dehydrogenase: BUM88_17530.
(5) Shikimate <=> Shikimate 3-phosphate. ATP + Shikimate <=> ADP + Shikimate 3-phosphate (R02412, EC 2.7.1.71). Catalysed by shikimate kinase: BUM88_17945.
(6) Shikimate 3-phosphate <=> 5-O-(1-Carboxyvinyl)-3-phosphoshikimate. Phosphoenolpyruvate + Shikimate 3-phosphate <=> Orthophosphate + 5-O-(1-Carboxyvinyl)-3-phosphoshikimate (R03460, EC 2.5.1.19). Catalysed by cyclohexadieny/prephenate dehydrogenase / 3-phosphoshikimate 1-carboxyvinyltransferase: BUM88_13040.
(7) 5-O-(1-Carboxyvinyl)-3-phosphoshikimate <=> Chorismate. 5-O-(1-Carboxyvinyl)-3-phosphoshikimate <=> Chorismate + Orthophosphate (R01714, EC 4.2.3.5). Catalysed by chorismate synthase: BUM88_09130.

UDP-MurNAc biosynthesis, Fru-6P => UDP-MurNAc (module M00995, complete in this genome):
(1) D-Fructose 6-phosphate <=> D-Glucosamine 6-phosphate. L-Glutamine + D-Fructose 6-phosphate <=> L-Glutamate + D-Glucosamine 6-phosphate (R00768, EC 2.6.1.16). Catalysed by glutamine---fructose-6-phosphate transaminase (isomerizing): BUM88_19165.
(2) D-Glucosamine 6-phosphate <=> alpha-D-Glucosamine 1-phosphate. alpha-D-Glucosamine 1-phosphate <=> D-Glucosamine 6-phosphate (R02060, EC 5.4.2.10). Catalysed by phosphoglucosamine mutase: BUM88_18780.
(3) alpha-D-Glucosamine 1-phosphate <=> N-Acetyl-alpha-D-glucosamine 1-phosphate. Acetyl-CoA + alpha-D-Glucosamine 1-phosphate <=> CoA + N-Acetyl-alpha-D-glucosamine 1-phosphate (R05332, EC 2.3.1.157). Catalysed by bifunctional UDP-N-acetylglucosamine pyrophosphorylase / glucosamine-1-phosphate N-acetyltransferase: BUM88_19160.
(4) N-Acetyl-alpha-D-glucosamine 1-phosphate <=> UDP-N-acetyl-alpha-D-glucosamine. UTP + N-Acetyl-alpha-D-glucosamine 1-phosphate <=> Diphosphate + UDP-N-acetyl-alpha-D-glucosamine (R00416, EC 2.7.7.23). Catalysed by bifunctional UDP-N-acetylglucosamine pyrophosphorylase / glucosamine-1-phosphate N-acetyltransferase: BUM88_19160.
(5) UDP-N-acetyl-alpha-D-glucosamine <=> UDP-N-acetyl-3-(1-carboxyvinyl)-D-glucosamine. Phosphoenolpyruvate + UDP-N-acetyl-alpha-D-glucosamine <=> UDP-N-acetyl-3-(1-carboxyvinyl)-D-glucosamine + Orthophosphate (R00660, EC 2.5.1.7). Catalysed by UDP-N-acetylglucosamine 1-carboxyvinyltransferase: BUM88_03115.
(6) UDP-N-acetyl-3-(1-carboxyvinyl)-D-glucosamine <=> UDP-N-acetylmuramate. UDP-N-acetylmuramate + NAD+ <=> UDP-N-acetyl-3-(1-carboxyvinyl)-D-glucosamine + NADH + H+ (R03191, EC 1.3.1.98). Catalysed by UDP-N-acetylmuramate dehydrogenase: BUM88_11610. Alternatively: UDP-N-acetylmuramate + NADP+ <=> UDP-N-acetyl-3-(1-carboxyvinyl)-D-glucosamine + NADPH + H+ (R03192, EC 1.3.1.98). Catalysed by UDP-N-acetylmuramate dehydrogenase: BUM88_11610.

Tryptophan biosynthesis, chorismate => tryptophan (module M00023, complete in this genome):
(1) Chorismate <=> Anthranilate. Chorismate + Ammonia <=> Anthranilate + Pyruvate + H2O (R00985, EC 4.1.3.27). Catalysed by anthranilate synthase component I: BUM88_01275; anthranilate synthase component II: BUM88_13450, BUM88_14115. Alternatively: Chorismate + L-Glutamine <=> Anthranilate + Pyruvate + L-Glutamate (R00986, EC 4.1.3.27). Catalysed by anthranilate synthase component I: BUM88_01275; anthranilate synthase component II: BUM88_13450, BUM88_14115.
(2) Anthranilate <=> N-(5-Phospho-D-ribosyl)anthranilate. N-(5-Phospho-D-ribosyl)anthranilate + Diphosphate <=> Anthranilate + 5-Phospho-alpha-D-ribose 1-diphosphate (R01073, EC 2.4.2.18). Catalysed by anthranilate phosphoribosyltransferase: BUM88_13455, BUM88_14120.
(3) N-(5-Phospho-D-ribosyl)anthranilate <=> 1-(2-Carboxyphenylamino)-1-deoxy-D-ribulose 5-phosphate (R03509, EC 5.3.1.24). Catalysed by phosphoribosylanthranilate isomerase: BUM88_16530.
(4) 1-(2-Carboxyphenylamino)-1-deoxy-D-ribulose 5-phosphate <=> Indoleglycerol phosphate. 1-(2-Carboxyphenylamino)-1-deoxy-D-ribulose 5-phosphate <=> Indoleglycerol phosphate + CO2 + H2O (R03508, EC 4.1.1.48). Catalysed by indole-3-glycerol phosphate synthase: BUM88_13460, BUM88_14125.
(5) Indoleglycerol phosphate <=> L-Tryptophan. L-Serine + Indoleglycerol phosphate <=> L-Tryptophan + D-Glyceraldehyde 3-phosphate + H2O (R02722, EC 4.2.1.20). Catalysed by tryptophan synthase alpha chain: BUM88_16500; tryptophan synthase beta chain: BUM88_09120, BUM88_16525.

Glyoxylate cycle (module M00012, complete in this genome):
(1) Acetyl-CoA + Oxaloacetate <=> Citrate. Reaction R00351 (BUM88_15615, BUM88_00320), as in step 1 of module M00009.
(2) Citrate <=> cis-Aconitate. Reaction R01325 (BUM88_02725, BUM88_12115), as in step 2 of module M00009.
(3) cis-Aconitate <=> Isocitrate. Reaction R01900 (BUM88_02725, BUM88_12115), as in step 2 of module M00009.
(4) Isocitrate <=> Glyoxylate. Isocitrate <=> Succinate + Glyoxylate (R00479, EC 4.1.3.1). Catalysed by isocitrate/methylisocitrate lyase: BUM88_04875.
(5) Acetyl-CoA + Glyoxylate <=> (S)-Malate. (S)-Malate + CoA <=> Acetyl-CoA + H2O + Glyoxylate (R00472, EC 2.3.3.9). Catalysed by malate synthase: BUM88_08710.
(6) (S)-Malate <=> Oxaloacetate. Reaction R00342 (BUM88_17095), as in step 10 of module M00009.

Threonine biosynthesis, aspartate => homoserine => threonine (module M00018, complete in this genome):
(1) L-Aspartate <=> 4-Phospho-L-aspartate. Reaction R00480 (BUM88_05580), as in step 1 of module M00016.
(2) 4-Phospho-L-aspartate <=> L-Aspartate 4-semialdehyde. Reaction R02291 (BUM88_02100), as in step 2 of module M00016.
(3) L-Aspartate 4-semialdehyde <=> L-Homoserine. L-Homoserine + NAD+ <=> L-Aspartate 4-semialdehyde + NADH + H+ (R01773, EC 1.1.1.3). Catalysed by homoserine dehydrogenase: BUM88_01105, BUM88_09220. Alternatively: L-Homoserine + NADP+ <=> L-Aspartate 4-semialdehyde + NADPH + H+ (R01775, EC 1.1.1.3). Catalysed by homoserine dehydrogenase: BUM88_01105, BUM88_09220.
